Path2Models BMID000000140521: Zeatin biosynthesis
Organism: Tepidanaerobacter acetatoxydans (strain DSM 21804 / JCM 16047 / Re1)
1 reaction and 1 gene.
The model assigns no subsystems; reactions are grouped by the KEGG pathway of their KEGG reaction, so a group may be only a fragment of its pathway. Arrows are two-way because the pipeline did not curate directions.

- Dimethylallyl diphosphate + polynucleotide ⇌ diphosphate(3-) + tRNA containing 6-isopentenyladenosine in the intracellular. delta2-isopentenyl-diphosphate:tRNA isopentenyltransferase (EC 2.5.1.75, 2.5.1.8), encoded by TepRe1_1322. KEGG R01122.